One subsystem of 1759399.3 (emmamglass/PATHGENN), a genome-scale metabolic model of Streptococcus sp. A12: 4 reactions and 6 genes.
The model file names no subsystems; reactions are grouped by the subsystem or pathway that their identifiers have in BiGG, VMH, KEGG or MetaCyc, so a group may be only a fragment of its pathway.
The model names genes by KEGG entries, such as stra:ATM98_08870. These are probably homologs, not this organism's own genes.

- 2-Phenyl-1,3-propanediol monocarbamate + NAD <-> 3-Carbamoyl-2-phenylpropionaldehyde + NADH + H+ in the cytosol. 2-phenyl-1,3-propanediol monocarbamate:NAD+ oxidoreductase (EC 1.1.1.1), encoded by stra:ATM98_08870 or std:SPPN_10495 or lpl:lp_0082 or ski:D7D50_08870.
- 4-Hydroxy-5-phenyltetrahydro-1,3-oxazin-2-one + NAD -> 5-Phenyl-1,3-oxazinane-2,4-dione + NADH + H+ in the cytosol. 4-hydroxy-5-phenyltetrahydro-1,3-oxazin-2-one:NAD+ oxidoreductase (EC 1.1.1.1), encoded by stra:ATM98_08870 or std:SPPN_10495 or lpl:lp_0082 or ski:D7D50_08870.
- Aldophosphamide + NADH + H+ <-> Alcophosphamide + NAD in the cytosol. alcophosphamide:NAD+ oxidoreductase (EC 1.1.1.1), encoded by stra:ATM98_08870 or std:SPPN_10495 or lpl:lp_0082 or ski:D7D50_08870.
- GSH + Aldophosphamide <-> 4-Glutathionyl cyclophosphamide + H2O in the cytosol. 4-Glutathionyl Cyclophosphamide Hydrolase (EC 2.5.1.18), encoded by sjp:SJA_C1-19860 or sar:SAR0971.

Genes: stra:ATM98_08870, std:SPPN_10495, lpl:lp_0082, ski:D7D50_08870, sjp:SJA_C1-19860, sar:SAR0971

Subsystem: Drug metabolism - cytochrome P450